target_model_Cluster23_nrps_ladderane (kaist-sbml/gem): Inositol phosphate metabolism
Organism: an organism or community that the file does not name
3 reactions and 6 genes.

1. 1D-myo-inositol 4-phosphate phosphohydrolase
   H2O + 1D-myo-inositol 4-phosphate(2-) <=> myo-Inositol + Phosphate  (cytoplasm)
   Genes: SVEN_RS32135 or SVEN_RS31135

2. 1-Phosphatidyl-D-myo-inositol inositolphosphohydrolase
   1-phosphatidyl-myo-inositol + H2O <=> 1D-myo-Inositol 1-phosphate + 1,2-diacyl-sn-glycerol  (cytoplasm)
   Genes: SVEN_RS25685 or SVEN_RS36275 or SVEN_RS11020

3. myo-Inositol-hexakisphosphate 3-phosphohydrolase
   1D-myo-inositol hexakisphosphate + H2O <=> D-myo-Inositol + Phosphate  (cytoplasm)
   Genes: SVEN_RS00460